Lactobacillus salivarius strain LMG 14476 (Tjmoutinho/Lactobacillus): Fructose and mannose metabolism
Organism: Ligilactobacillus salivarius
10 reactions and 12 genes.
The model file names no subsystems; reactions are grouped by the subsystem or pathway that their identifiers have in BiGG, VMH, KEGG or MetaCyc, so a group may be only a fragment of its pathway.

1. D-sorbitol-6-phosphate:NAD 2-oxidoreductase (rxn03886_c), EC 1.1.1.140
   NAD + Sorbitol 6-phosphate <-> NADH + H+ + D-fructose-6-phosphate  (cytosol)
   Genes: 1624__SBML_DOT0SBML_DOT__peg_._2067 or 1624__SBML_DOT0SBML_DOT__peg_._2067

2. ATP:6-deoxy-L-galactose 1-phosphotransferase (rxn02262_c), EC 2.7.1.52
   ATP + L-Fucose <-> ADP + H+ + L-Fucose 1-phosphate  (cytosol)
   Genes: 1624__SBML_DOT0SBML_DOT__peg_._133

3. ATP:D-fructose 1-phosphotransferase (rxn00627_c), EC 2.7.1.3
   ATP + D-Fructose <-> ADP + H+ + D-fructose-1-phosphate  (cytosol)
   Genes: 1624__SBML_DOT0SBML_DOT__peg_._1685

4. ATP:D-fructose-1-phosphate 6-phosphotransferase (rxn01492_c), EC 2.7.1.56
   ATP + D-fructose-1-phosphate <-> ADP + H+ + D-fructose-1,6-bisphosphate  (cytosol)
   Genes: 1624__SBML_DOT0SBML_DOT__peg_._133 or 1624__SBML_DOT0SBML_DOT__peg_._379

5. D-Fructose 1-phosphate D-glyceraldehyde-3-phosphate-lyase (rxn01870_c), EC 4.1.2.13
   D-fructose-1-phosphate <-> Glycerone-phosphate + D-Glyceraldehyde  (cytosol)
   Genes: 1624__SBML_DOT0SBML_DOT__peg_._406

6. L-Rhamnulose-1-phosphate lactaldehyde-lyase (rxn01621_c), EC 4.1.2.19
   L-Rhamnulose 1-phosphate <-> Glycerone-phosphate + L-Lactaldehyde  (cytosol)
   Genes: 1624__SBML_DOT0SBML_DOT__peg_._1890 or (1624__SBML_DOT0SBML_DOT__peg_._1641 or 1624__SBML_DOT0SBML_DOT__peg_._2134)

7. ATP:D-glyceraldehyde 3-phosphotransferase (rxn00780_c), EC 2.7.1.28
   ATP + D-Glyceraldehyde <-> ADP + H+ + Glyceraldehyde3-phosphate  (cytosol)
   Genes: 1624__SBML_DOT0SBML_DOT__peg_._1844

8. L-Rhamnose ketol-isomerase (rxn01761_c), EC 5.3.1.14
   L-Rhamnose <-> L-Rhamnulose  (cytosol)
   Genes: 1624__SBML_DOT0SBML_DOT__peg_._1889 or 1624__SBML_DOT0SBML_DOT__peg_._1889

9. ATP:L-rhamnulose 1-phosphotransferase (rxn02161_c), EC 2.7.1.5
   ATP + L-Rhamnulose <-> ADP + H+ + L-Rhamnulose 1-phosphate  (cytosol)
   Genes: 1624__SBML_DOT0SBML_DOT__peg_._1887

10. D-Mannose 6-phosphate 1,6-phosphomutase (rxn01329_c), EC 5.4.2.8
   D-mannose-6-phosphate <-> D-Mannose1-phosphate  (cytosol)
   Genes: 1624__SBML_DOT0SBML_DOT__peg_._1282